One subsystem of Opt83333_1.gapfilled (migp11/consistency-analysis), a genome-scale metabolic model of an organism or community that the file does not name: 12 reactions and 17 genes.

1. putrescine:2-oxoglutarate aminotransferase, EC 2.6.1.29, 2.6.1.82
   Putrescine + 2-Oxoglutarate <=> DL-Glutaminic acid + 4-Aminobutanal  (cytosol)
   Genes: peg.3020

2. L-1-Pyrroline-5-carboxylate:NAD+ oxidoreductase, EC 1.5.1.12
   2 H2O + NAD + 1-Pyrroline-5-carboxylate <=> H+ + DL-Glutaminic acid + NADH  (cytosol)
   Genes: peg.1002

3. L-Histidine-ABC transport, EC 3.6.3.21
   H2O [cytosol] + L-Histidine [extracellular] + ATP [cytosol] => ADP [cytosol] + H+ [cytosol] + L-Histidine [cytosol] + Phosphate [cytosol]
   Genes: peg.2280 and peg.2281 and peg.2282 and peg.2283

4. L-Lysine-ABC transport, EC 3.6.3.21
   H2O [cytosol] + ATP [cytosol] + L-Lysine [extracellular] => ADP [cytosol] + L-Lysine [cytosol] + Phosphate [cytosol] + H+ [cytosol]
   Genes: peg.2284

5. L-Arginine-ABC transport, EC 3.6.3.21, 3.A.1.3.-
   L-Arginine [extracellular] + H2O [cytosol] + ATP [cytosol] => L-Arginine [cytosol] + ADP [cytosol] + H+ [cytosol] + Phosphate [cytosol]
   Genes: peg.846 and peg.847 and peg.848 and peg.850

6. arginine/ornithine antiporter
   Ornithine [cytosol] + L-Arginine [extracellular] <=> L-Arginine [cytosol] + Ornithine [extracellular]
   Genes: peg.1591

7. succinyl-CoA:L-arginine N2-succinyltransferase, EC 2.3.1.109
   L-Arginine + Succinyl-CoA => CoA + N2-Succinyl-L-arginine + H+  (cytosol)
   Genes: peg.1730

8. N2-succinyl-L-arginine iminohydrolase (decarboxylating), EC 2.6.1.69, 3.5.3.23
   N2-Succinyl-L-arginine + 2 H2O + 2 H+ => 2 NH3 + CO2 + N2-Succinyl-L-ornithine  (cytosol)
   Genes: peg.1728

9. N2-succinyl-L-ornithine:2-oxoglutarate 5-aminotransferase, EC 2.6.1.13, 2.6.1.81
   2-Oxoglutarate + N2-Succinyl-L-ornithine => DL-Glutaminic acid + N-Succinyl-L-glutamate 5-semialdehyde  (cytosol)
   Genes: peg.1731

10. N-succinyl-L-glutamate 5-semialdehyde:NAD+ oxidoreductase, EC 1.2.1.-, 1.2.1.71
   H2O + NAD + N-Succinyl-L-glutamate 5-semialdehyde => N-Succinyl-L-glutamate + 2 H+ + NADH  (cytosol)
   Genes: peg.1729

11. N-succinyl-L-glutamate amidohydrolase, EC 3.5.1.96
   H2O + N-Succinyl-L-glutamate => Succinate + DL-Glutaminic acid  (cytosol)
   Genes: peg.1727

12. L-Ornithine-ABC transport, EC 3.6.3.21
   H2O [cytosol] + ATP [cytosol] + Ornithine [extracellular] => ADP [cytosol] + Phosphate [cytosol] + Ornithine [cytosol] + H+ [cytosol]
   Genes: peg.2284

Genes: peg.1591, peg.1731, peg.3020, peg.2280, peg.2281, peg.2282, peg.2283, peg.1729, peg.2284, peg.846, peg.847, peg.848, peg.850, peg.1727, peg.1730, peg.1728, peg.1002

Subsystem: Arginine and Ornithine Degradation